Nicotinate and nicotinamide metabolism in Ralstonia pseudosolanacearum GMI1000
Subsystem of KBase model GCF_000009125.1, a genome-scale metabolic model of Ralstonia pseudosolanacearum GMI1000. It holds 14 reactions and 17 genes.
The model file names no subsystems; reactions are grouped by the subsystem or pathway that their identifiers have in BiGG, VMH, KEGG or MetaCyc, so a group may be only a fragment of its pathway.

1. nicotinamide-D-ribonucleotide:diphosphate phospho-alpha-D-ribosyltransferase (rxn00941_c0), EC 2.4.2.12
   PPi + Nicotinamide ribonucleotide <=> PRPP + Nicotinamide  (cytosol)
   Genes: RS_RS21120

2. Nicotinate-nucleotide:pyrophosphate phosphoribosyltransferase (carboxylating) (rxn02402_c0), EC 2.4.2.19
   H+ + PRPP + Quinolinate => CO2 + PPi + Nicotinate ribonucleotide  (cytosol)
   Genes: RS_RS12290

3. ATP:nicotinamide-nucleotide adenylyltransferase (rxn02155_c0), EC 2.7.7.1, 2.7.7.18
   ATP + Nicotinate ribonucleotide <=> PPi + Deamido-NAD  (cytosol)
   Genes: RS_RS11005

4. Deamido-NAD+:L-glutamine amido-ligase (AMP-forming) (rxn00190_c0), EC 6.3.5.1
   H2O + ATP + L-Glutamine + Deamido-NAD => NAD + PPi + AMP + L-Glutamate + 2 H+  (cytosol)
   Genes: RS_RS11780

5. deamido-NAD+:ammonia ligase (AMP-forming) (rxn00138_c0), EC 6.3.1.5, 6.3.5.1
   ATP + NH3 + Deamido-NAD => NAD + PPi + AMP + 2 H+  (cytosol)
   Genes: RS_RS11780

6. Nicotinate D-ribonucleotide:diphosphate phosphoribosyltransferase (rxn01265_c0), EC 2.4.2.11
   PPi + Nicotinate ribonucleotide <=> PRPP + Niacin  (cytosol)
   Genes: RS_RS05105

7. Nicotinate D-ribonucleoside:orthophosphate ribosyltransferase (rxn01647_c0), EC 2.4.2.1
   Phosphate + Nicotinate D-ribonucleoside <=> H+ + Niacin + Ribose 1-phosphate  (cytosol)
   Genes: RS_RS06890

8. N-Ribosylnicotinamide:orthophosphate ribosyltransferase (rxn01646_c0), EC 2.4.2.1
   Phosphate + N-Ribosylnicotinamide <=> H+ + Nicotinamide + Ribose 1-phosphate  (cytosol)
   Genes: RS_RS06890

9. Nicotinamide amidohydrolase (rxn00938_c0), EC 3.5.1.19, 3.5.1.4
   H2O + Nicotinamide => NH3 + Niacin  (cytosol)
   Genes: RS_RS08890

10. ATP:nicotinamide-nucleotide adenylyltransferase (rxn00105_c0), EC 2.7.7.1, 2.7.7.18
   ATP + Nicotinamide ribonucleotide <=> NAD + PPi  (cytosol)
   Genes: RS_RS21115

11. NADPH:NAD+ oxidoreductase (B-specific) (rxn00083_c0), EC 1.6.1.1, 1.6.1.2, 1.6.1.3
   NAD + NADPH <=> NADH + NADP  (cytosol)
   Genes: (RS_RS21665 and RS_RS21670 and RS_RS13670 and RS_RS13660) or RS_RS13675

12. ATP:NAD+ 2'-phosphotransferase (rxn00077_c0), EC 2.7.1.23
   ATP + NAD <=> NADP + ADP + H+  (cytosol)
   Genes: RS_RS13270

13. L-aspartate:oxygen oxidoreductase (rxn00338_c0), EC 1.4.3.16
   O2 + L-Aspartate => H2O2 + H+ + Iminoaspartate  (cytosol)
   Genes: RS_RS23235 and RS_RS12285

14. glycerone phosphate:iminosuccinate alkyltransferase (cyclizing) (rxn02988_c0), EC 2.5.1.72
   Glycerone-phosphate + Iminoaspartate => 2 H2O + Phosphate + Quinolinate  (cytosol)
   Genes: RS_RS12295